Arginine and proline metabolism in Helicobacter pylori oki673
Subsystem of Helicobacter_pylori_oki673_SEED_model (emmamglass/reconstructor), a genome-scale metabolic model of Helicobacter pylori oki673. It holds 16 reactions and 13 genes.
The model file names no subsystems; reactions are grouped by the subsystem or pathway that their identifiers have in BiGG, VMH, KEGG or MetaCyc, so a group may be only a fragment of its pathway.

1. Creatinine iminohydrolase (rxn02090_c0), EC 3.5.4.1, 3.5.4.21
   H2O + H+ + Creatinine <=> NH3 + N-Methylhydantoin  (cytosol_0)
   Genes: fig|1382925.3.peg.836 or fig|1382925.3.peg.839

2. 1-Pyrroline-4-hydroxy-2-carboxylate aminohydrolase (decyclizing) (rxn01635_c0), EC 3.5.4.22
   NH3 + 2,5-Dioxopentanoate => H2O + H+ + 1-Pyrroline-4-hydroxy-2-carboxylate  (cytosol_0)
   Genes: fig|1382925.3.peg.1527

3. L-glutamate 5-semialdehyde dehydratase (spontaneous) (rxn02374_c0)
   L-Glutamate5-semialdehyde => H2O + H+ + 1-Pyrroline-5-carboxylate  (cytosol_0)
   Genes: unknown gene

4. L-Proline:NADP+ 5-oxidoreductase (rxn00931_c0), EC 1.5.1.2
   NADP + L-Proline <=> NADPH + 2 H+ + 1-Pyrroline-5-carboxylate  (cytosol_0)
   Genes: fig|1382925.3.peg.1175

5. L-Proline:NAD+ 5-oxidoreductase (rxn00929_c0), EC 1.5.1.2
   NAD + L-Proline <=> NADH + 2 H+ + 1-Pyrroline-5-carboxylate  (cytosol_0)
   Genes: fig|1382925.3.peg.1175

6. gamma-glutamyl-gamma aminobutyric acid dehydrogenase (rxn05127_c0), EC 1.2.1.-
   H2O + NADP + gamma-glutamyl-gamma-butyraldehyde => NADPH + 2 H+ + gamma-Glutamyl-GABA  (cytosol_0)
   Genes: fig|1382925.3.peg.1209

7. 4-Guanidinobutanamide amidohydrolase (rxn02275_c0), EC 3.5.1.4
   H2O + 4-Guanidinobutanamide => NH3 + 4-Guanidinobutanoate  (cytosol_0)
   Genes: fig|1382925.3.peg.323

8. L Arginine 4 aminobutanoate amidinotransferase (rxn01461_c0), EC 2.1.4.1
   L-Arginine + GABA <=> Ornithine + 4-Guanidinobutanoate  (cytosol_0)
   Genes: fig|1382925.3.peg.1515

9. L ornithine carboxy lyase putrescine forming (rxn00470_c0), EC 4.1.1.17
   Ornithine + H+ => CO2 + Putrescine  (cytosol_0)
   Genes: fig|1382925.3.peg.319

10. L arginine carboxy lyase agmatine forming (rxn00405_c0), EC 4.1.1.19
   L-Arginine + H+ => CO2 + Agmatine  (cytosol_0)
   Genes: fig|1382925.3.peg.1048

11. Agmatine iminohydrolase (rxn01029_c0), EC 3.5.3.12
   H2O + Agmatine => NH3 + N-Carbamoylputrescine  (cytosol_0)
   Genes: fig|1382925.3.peg.1580

12. L-Arginine amidinohydrolase (rxn00394_c0), EC 3.5.3.1
   H2O + L-Arginine => Ornithine + Urea  (cytosol_0)
   Genes: fig|1382925.3.peg.1563

13. carbamoyl-phosphate:N2-acetyl-L-ornithine carbamoyltransferase (rxn05012_c0), EC 2.1.3.9
   Carbamoylphosphate + N-Acetylornithine => Phosphate + H+ + N-Acetyl-L-citrulline  (cytosol_0)
   Genes: fig|1382925.3.peg.382

14. 4-aminobutanal:NAD+ 1-oxidoreductase (rxn01851_c0), EC 1.2.1.-, 1.2.1.19, 1.2.1.3
   H2O + NAD + 4-Aminobutanal => NADH + 2 H+ + GABA  (cytosol_0)
   Genes: fig|1382925.3.peg.1209

15. rxn05126 (rxn05126_c0), EC 1.2.1.-
   H2O + NAD + gamma-glutamyl-gamma-butyraldehyde => NADH + 2 H+ + gamma-Glutamyl-GABA  (cytosol_0)
   Genes: fig|1382925.3.peg.1209

16. L-Glutamate 5-semialdehyde:NAD+ oxidoreductase (rxn00183_c0), EC 1.2.1.88, 1.5.1.12
   H2O + NAD + L-Glutamate5-semialdehyde => NADH + L-Glutamate + 2 H+  (cytosol_0)
   Genes: fig|1382925.3.peg.66

Genes: fig|1382925.3.peg.836, fig|1382925.3.peg.839, fig|1382925.3.peg.319, fig|1382925.3.peg.1527, fig|1382925.3.peg.1209, fig|1382925.3.peg.323, fig|1382925.3.peg.1048, fig|1382925.3.peg.1563, fig|1382925.3.peg.1175, fig|1382925.3.peg.382, fig|1382925.3.peg.1515, fig|1382925.3.peg.66, fig|1382925.3.peg.1580